One subsystem of 645464.3 (emmamglass/PATHGENN), a genome-scale metabolic model of Campylobacter jejuni subsp. jejuni M1: 11 reactions and 18 genes.
The model file names no subsystems; reactions are grouped by the subsystem or pathway that their identifiers have in BiGG, VMH, KEGG or MetaCyc, so a group may be only a fragment of its pathway.
Gene identifiers with a prefix, such as cjj:CJJ81176_0932, appear to be sequence matches in KEGG and can belong to other species.

reaction | equation | compartment | EC | gene rule | PMID
5-phosphoribose isomerase | ribose-5-phosphate <=> D-Ribulose5-phosphate | cytosol | 5.3.1.6 | cjj:CJJ81176_0932 or pcay:FRD00_24375 or hor:Hore_17930 | -
Erythrose-4-Phosphate Epimerase | D-Ribulose5-phosphate <=> D-Xylulose5-phosphate | cytosol | 5.1.3.1 | cju:C8J_0424 | -
Transketolase | D-Xylulose5-phosphate + alpha-D-Ribose 5-phosphate <=> Glyceraldehyde3-phosphate + Sedoheptulose7-phosphate | cytosol | 2.2.1.1 | cjm:CJM1_1587 | -
D-Fructose 6-phosphate:D-glyceraldehyde-3-phosphate glycolaldehyde transferase | D-Xylulose5-phosphate + D-Erythrose4-phosphate <=> 6-O-phosphonato-beta-D-fructofuranose + Glyceraldehyde3-phosphate | cytosol | 2.2.1.1 | cjm:CJM1_1587 | -
Transaldolase | Glyceraldehyde3-phosphate + Sedoheptulose7-phosphate <=> D-fructose-6-phosphate + D-Erythrose4-phosphate | cytosol | 2.2.1.2 | cjm:CJM1_0264 | -
2-Deoxy-D-Ribose-5-Phosphate Acetaldehyde-Lyase (D-Glyceraldehyde-3-Phosphate-Forming) | deoxyribose-5-phosphate <=> Acetaldehyde + Glyceraldehyde3-phosphate | cytosol | 4.1.2.4 | tid:Thein_0176 | -
D-Glucono-1,5-lactone lactonohydrolase | Gluconolactone + H2O <=> GLCN + H+ | cytosol | 3.1.1.17 | ala:BFG52_08580 | -
D-Gluconate:(acceptor) 2-oxidoreductase | FAD + GLCN <=> 2-Dehydro-D-gluconate + FADH2 | cytosol | 1.1.99.3 | cju:C8J_0142 or cju:C8J_0140 or cjm:CJM1_0393 or vir:X953_14840 or cju:C8J_0389 or rst:ATY39_12790 | -
Phosphoglucomutase | Ribose 1-phosphate <=> alpha-D-Ribose 5-phosphate | cytosol | 5.4.2.2, 5.4.2.7 | scou:SCORR_v1c07590 or cjm:CJM1_1364 | -
5-phosphoribose pyrophosphorylase | ATP + ribose-5-phosphate <=> AMP + H+ + PRPP | cytosol | 2.7.6.1 | cjj:CJJ81176_0925 | -
ATP:(R)-glycerate 2-phosphotransferase | ATP + Glycerate <=> ADP + H+ + 2-Phospho-D-glycerate | cytosol | 2.7.1.-, 2.7.1.165, 2.7.1.31 | tni:TVNIR_3182 | -

Subsystem: Pentose phosphate pathway